AGORA2 Stenotrophomonas maltophilia R551 3: Aminobenzoate degradation
Organism: Stenotrophomonas maltophilia R551 3
5 reactions and 13 genes.

1. 4 hydroxybenzoate carboxy lyase phenol forming
   4-hydroxybenzoate + proton ⇌ Carbon dioxide + Phenol  (cytosol)
   Genes: SMAL_RS14555
   MetaNetX MNXR7063

2. 4-Nitrophenyl phosphate phosphohydrolase, EC 3.1.3.1, 3.1.3.2, 3.1.3.41
   4-nitrophenyl phosphate(2-) + Water → proton + hydrogenphosphate + 4-Hydroxynitrobenzene, p-Nitrophenol  (cytosol)
   Genes: WP_012511584.1 or WP_006370827.1 or WP_006370760.1 or WP_012511750.1 or WP_012510680.1 or WP_012512260.1 or SMAL_RS14705 or SMAL_RS18475
   MetaNetX MNXR6332

3. ATP:anthranilate N-adenylyltransferase
   anthranilate + ATP ⇌ N-Adenylylanthranilate + Diphosphate  (cytosol)
   Genes: SMAL_RS06530

4. Acylamide aminohydrolase, EC 3.5.1.4
   Benzamide + Water → benzoate + Ammonium  (cytosol)
   Genes: SMAL_RS13710 or SMAL_RS08440
   MetaNetX MNXR93869

5. Mandelonitrile benzaldehyde-lyase
   Benzaldehyde cyanohydrin ⇌ Benzaldehyde + hydrogen cyanide  (cytosol)
   Genes: WP_004132971.1